Pathway: Metabolic pathways - Burkholderia pseudomallei A79A (part 4 of 10)
KEGG pathway bpso01100
Organism: Burkholderia pseudomallei A79A (Prokaryotes > Bacteria > Betaproteobacteria > Burkholderia)
Derived from the reference map by orthology, which does not show that the pathway is active here.

## Molybdenum cofactor biosynthesis, GTP => molybdenum cofactor (module M00880, complete in this genome)
(2) (8S)-3',8-Cyclo-7,8-dihydroguanosine 5'-triphosphate <=> Precursor Z. (8S)-3',8-Cyclo-7,8-dihydroguanosine 5'-triphosphate + H2O <=> Precursor Z + Diphosphate (R11372, EC 4.6.1.17). Catalysed by cyclic pyranopterin monophosphate synthase: moaC (X996_3417).
(3) Precursor Z <=> Molybdopterin. Precursor Z + 2 Thiocarboxy-[sulfur-carrier protein] <=> Molybdopterin + 2 Sulfur-carrier protein (R09395, EC 2.8.1.12). Catalysed by molybdopterin synthase catalytic subunit: X996_2188.
(4) Molybdopterin <=> Adenylated molybdopterin. ATP + Molybdopterin <=> Diphosphate + Adenylated molybdopterin (R09726, EC 2.7.7.75). Catalysed by molybdopterin adenylyltransferase: X996_1676.
(5) Adenylated molybdopterin <=> Molybdoenzyme molybdenum cofactor. Adenylated molybdopterin + Molybdate <=> Molybdoenzyme molybdenum cofactor + AMP + H2O (R09735, EC 2.10.1.1). Catalysed by molybdopterin molybdotransferase: X996_1706, X996_2186.

## GDP-D-Rha4N biosynthesis, Fru-6P => GDP-D-Rha4N (module M01006, complete in this genome)
(1) D-Fructose 6-phosphate <=> D-Mannose 6-phosphate. D-Mannose 6-phosphate <=> D-Fructose 6-phosphate (R00772, EC 5.3.1.8). Catalysed by mannose-1-phosphate guanylyltransferase / mannose-6-phosphate isomerase: X996_1347, X996_5700, X996_96.
(2) D-Mannose 6-phosphate <=> D-Mannose 1-phosphate (R01818, EC 5.4.2.8). Catalysed by phosphomannomutase / phosphoglucomutase: X996_1494.
(3) D-Mannose 1-phosphate <=> GDP-mannose. GTP + D-Mannose 1-phosphate <=> Diphosphate + GDP-mannose (R00885, EC 2.7.7.13). Catalysed by mannose-1-phosphate guanylyltransferase / mannose-6-phosphate isomerase: X996_1347, X996_5700, X996_96.
(4) GDP-mannose <=> GDP-4-dehydro-6-deoxy-D-mannose. GDP-mannose <=> GDP-4-dehydro-6-deoxy-D-mannose + H2O (R00888, EC 4.2.1.47). Catalysed by GDPmannose 4,6-dehydratase: gmd (X996_5859).
(5) GDP-4-dehydro-6-deoxy-D-mannose <=> GDP-4-amino-4,6-dideoxy-alpha-D-mannose. GDP-4-amino-4,6-dideoxy-alpha-D-mannose + 2-Oxoglutarate <=> GDP-4-dehydro-6-deoxy-D-mannose + L-Glutamate (R10460, EC 2.6.1.102). Catalysed by perosamine synthetase: X996_4682.

## Adenine ribonucleotide biosynthesis, IMP => ADP,ATP (module M00049, complete in this genome)
(1) IMP <=> N6-(1,2-Dicarboxyethyl)-AMP. GTP + IMP + L-Aspartate <=> GDP + Orthophosphate + N6-(1,2-Dicarboxyethyl)-AMP (R01135, EC 6.3.4.4). Catalysed by adenylosuccinate synthase: purA (X996_2230).
(2) N6-(1,2-Dicarboxyethyl)-AMP <=> AMP. N6-(1,2-Dicarboxyethyl)-AMP <=> Fumarate + AMP (R01083, EC 4.3.2.2). Catalysed by adenylosuccinate lyase: purB.
(3) AMP <=> ADP. ATP + AMP <=> 2 ADP (R00127, EC 2.7.4.3). Catalysed by adenylate kinase: adk (X996_3326).
(4) ADP <=> ATP. ATP + NDP <=> ADP + Nucleoside triphosphate (R00331, EC 2.7.4.6). Catalysed by nucleoside-diphosphate kinase: X996_2216.

## CMP-KDO biosynthesis, ribulose-5P => CMP-KDO (module M00063, complete in this genome)
(1) D-Ribulose 5-phosphate <=> D-Arabinose 5-phosphate. D-Arabinose 5-phosphate <=> D-Ribulose 5-phosphate (R01530, EC 5.3.1.13). Catalysed by arabinose-5-phosphate isomerase: X996_135, X996_1389.
(2) D-Arabinose 5-phosphate <=> 3-Deoxy-D-manno-octulosonate 8-phosphate. 3-Deoxy-D-manno-octulosonate 8-phosphate + Orthophosphate <=> Phosphoenolpyruvate + D-Arabinose 5-phosphate + H2O (R03254, EC 2.5.1.55). Catalysed by 2-dehydro-3-deoxyphosphooctonate aldolase (KDO 8-P synthase): kdsA (X996_1387), kdsA (X996_1895).
(3) 3-Deoxy-D-manno-octulosonate 8-phosphate <=> 3-Deoxy-D-manno-octulosonate. 3-Deoxy-D-manno-octulosonate 8-phosphate + H2O <=> 3-Deoxy-D-manno-octulosonate + Orthophosphate (R03350, EC 3.1.3.45). Catalysed by 3-deoxy-D-manno-octulosonate 8-phosphate phosphatase (KDO 8-P phosphatase): X996_136, X996_1388.
(4) 3-Deoxy-D-manno-octulosonate <=> CMP-3-deoxy-D-manno-octulosonate. CTP + 3-Deoxy-D-manno-octulosonate <=> Diphosphate + CMP-3-deoxy-D-manno-octulosonate (R03351, EC 2.7.7.38). Catalysed by 3-deoxy-manno-octulosonate cytidylyltransferase (CMP-KDO synthetase): kdsB (X996_3325).

## Entner-Doudoroff pathway, glucose-6P => glyceraldehyde-3P + pyruvate (module M00008, complete in this genome)
(1) beta-D-Glucose 6-phosphate <=> D-Glucono-1,5-lactone 6-phosphate. Reaction R02736 (zwf), as in step 1 of module M00004.
(2) D-Glucono-1,5-lactone 6-phosphate <=> 6-Phospho-D-gluconate. Reaction R02035 (X996_1553, X996_3092), as in step 2 of module M00004.
(3) 6-Phospho-D-gluconate <=> 2-Dehydro-3-deoxy-6-phospho-D-gluconate. 6-Phospho-D-gluconate <=> 2-Dehydro-3-deoxy-6-phospho-D-gluconate + H2O (R02036, EC 4.2.1.12). Catalysed by phosphogluconate dehydratase: edd (X996_1223).
(4) 2-Dehydro-3-deoxy-6-phospho-D-gluconate <=> D-Glyceraldehyde 3-phosphate + Pyruvate (R05605, EC 4.1.2.14). Catalysed by 2-dehydro-3-deoxyphosphogluconate aldolase / (4S)-4-hydroxy-2-oxoglutarate aldolase: eda (X996_1224).

## Assimilatory sulfate reduction, sulfate => H2S (module M00176, complete in this genome)
(1) Sulfate <=> Adenylyl sulfate. ATP + Sulfate <=> Diphosphate + Adenylyl sulfate (R00529, EC 2.7.7.4). Catalysed by sulfate adenylyltransferase subunit 1: cysN (X996_3240); sulfate adenylyltransferase subunit 2: cysD (X996_1950), cysD (X996_3241).
(2) Adenylyl sulfate <=> 3'-Phosphoadenylyl sulfate. ATP + Adenylyl sulfate <=> ADP + 3'-Phosphoadenylyl sulfate (R00509, EC 2.7.1.25). Catalysed by adenylylsulfate kinase: cysC (X996_1816), cysC (X996_1934), cysC (X996_2376), cysC (X996_5607).
(3) 3'-Phosphoadenylyl sulfate <=> Sulfite. Thioredoxin + 3'-Phosphoadenylyl sulfate <=> Thioredoxin disulfide + Sulfite + Adenosine 3',5'-bisphosphate (R02021, EC 1.8.4.8). Catalysed by phosphoadenosine phosphosulfate reductase: X996_3242.
(4) Sulfite <=> Hydrogen sulfide. Hydrogen sulfide + 3 NADP+ + 3 H2O <=> Sulfite + 3 NADPH + 3 H+ (R00858, EC 1.8.1.2). Catalysed by sulfite reductase (NADPH) flavoprotein alpha-component: X996_3598, X996_4443; sulfite reductase (NADPH) hemoprotein beta-component: X996_2889, X996_3244.

## Glycine cleavage system (module M00621, complete in this genome)
(1) Glycine + Lipoylprotein <=> [Protein]-S8-aminomethyldihydrolipoyllysine + CO2 (R03425, EC 1.4.4.2). Catalysed by glycine cleavage system P protein (glycine dehydrogenase): gcvP (X996_748).
(2) [Protein]-S8-aminomethyldihydrolipoyllysine + Tetrahydrofolate <=> Dihydrolipoylprotein + 5,10-Methylenetetrahydrofolate + Ammonia (R04125, EC 2.1.2.10). Catalysed by glycine cleavage system T protein (aminomethyltransferase): gcvT (X996_750).
(3) Dihydrolipoylprotein <=> Lipoylprotein. Dihydrolipoylprotein + NAD+ <=> Lipoylprotein + NADH + H+ (R03815, EC 1.8.1.4). Catalysed by dihydrolipoyl dehydrogenase: lpdA.
(4) From the substrate of step 2: Glycine + Tetrahydrofolate <=> Ammonia + 5,10-Methylenetetrahydrofolate. Glycine + Tetrahydrofolate + NAD+ <=> 5,10-Methylenetetrahydrofolate + Ammonia + CO2 + NADH + H+ (R01221, EC 1.4.1.27). Catalysed by glycine cleavage system P protein (glycine dehydrogenase): gcvP; dihydrolipoyl dehydrogenase: lpdA; glycine cleavage system T protein (aminomethyltransferase): gcvT; glycine cleavage system H protein: gcvH (X996_749).

## Catechol ortho-cleavage, catechol => 3-oxoadipate (module M00568, complete in this genome)
(1) Catechol <=> cis,cis-Muconate. Catechol + Oxygen <=> cis,cis-Muconate (R00817, EC 1.13.11.1). Catalysed by catechol 1,2-dioxygenase: catA (X996_5641).
(2) cis,cis-Muconate <=> (S)-5-Oxo-2,5-dihydrofuran-2-acetate (R06989, EC 5.5.1.1). Catalysed by muconate cycloisomerase: X996_5642.
(3) (S)-5-Oxo-2,5-dihydrofuran-2-acetate <=> 2-Oxo-2,3-dihydrofuran-5-acetate (R06990, EC 5.3.3.4). Catalysed by muconolactone D-isomerase: catC (X996_5640).
(4) 2-Oxo-2,3-dihydrofuran-5-acetate <=> 3-Oxoadipate. 2-Oxo-2,3-dihydrofuran-5-acetate + H2O <=> 3-Oxoadipate (R02991, EC 3.1.1.24). Catalysed by 3-oxoadipate enol-lactonase: pcaD (X996_5095).

## Leucine biosynthesis, 2-oxoisovalerate => 2-oxoisocaproate (module M00432, complete in this genome)
(1) 3-Methyl-2-oxobutanoic acid + Acetyl-CoA <=> alpha-Isopropylmalate. alpha-Isopropylmalate + CoA <=> Acetyl-CoA + 3-Methyl-2-oxobutanoic acid + H2O (R01213, EC 2.3.3.13). Catalysed by 2-isopropylmalate synthase: leuA (X996_168), leuA (X996_3016).
(2) alpha-Isopropylmalate => (2R,3S)-3-Isopropylmalate. alpha-Isopropylmalate <=> 2-Isopropylmaleate + H2O (R03968, EC 4.2.1.33). Catalysed by 3-isopropylmalate/(R)-2-methylmalate dehydratase large subunit: leuC (X996_5839); 3-isopropylmalate/(R)-2-methylmalate dehydratase small subunit: leuD (X996_5841). Then: (2R,3S)-3-Isopropylmalate <=> 2-Isopropylmaleate + H2O (R04001, EC 4.2.1.33). Catalysed by 3-isopropylmalate/(R)-2-methylmalate dehydratase large subunit: leuC; 3-isopropylmalate/(R)-2-methylmalate dehydratase small subunit: leuD.
(3) (2R,3S)-3-Isopropylmalate <=> 4-Methyl-2-oxopentanoate. (2R,3S)-3-Isopropylmalate + NAD+ <=> (2S)-2-Isopropyl-3-oxosuccinate + NADH + H+ (R04426, EC 1.1.1.85). Catalysed by 3-isopropylmalate dehydrogenase: leuB (X996_5842). Then: 4-Methyl-2-oxopentanoate + CO2 <=> (2S)-2-Isopropyl-3-oxosuccinate (R01652). Non-enzymatic.

## Fatty acid biosynthesis, initiation (module M00082, complete in this genome)
(1) Acetyl-CoA <=> Malonyl-CoA. ATP + Acetyl-CoA + HCO3- <=> ADP + Orthophosphate + Malonyl-CoA (R00742, EC 6.4.1.2). Catalysed by acetyl-CoA carboxylase, biotin carboxylase subunit: accC (X996_1171), accC (X996_4934); acetyl-CoA carboxylase carboxyl transferase subunit alpha: accA (X996_1925); acetyl-CoA carboxylase carboxyl transferase subunit beta: accD (X996_5851); acetyl-CoA carboxylase biotin carboxyl carrier protein: accB (X996_1172), X996_4933.
(2) Malonyl-CoA <=> Malonyl-[acyl-carrier protein]. Malonyl-CoA + Acyl-carrier protein <=> CoA + Malonyl-[acyl-carrier protein] (R01626, EC 2.3.1.39). Catalysed by [acyl-carrier-protein] S-malonyltransferase: fabD (X996_1720), mdcH (X996_2870).
(3) From the substrate of step 1: Acetyl-CoA <=> Acetyl-[acyl-carrier protein]. Reaction R01624. No gene is listed for this step.
(4) Acetyl-[acyl-carrier protein] + Malonyl-[acyl-carrier protein] <=> Acetoacetyl-[acp]. Reaction R04355 (fabF), as in step 1 of module M00083.
Alternative to steps 3-4: Acetyl-CoA + Malonyl-[acyl-carrier protein] <=> Acetoacetyl-[acp]. Acetyl-CoA + Malonyl-[acyl-carrier protein] <=> Acetoacetyl-[acp] + CoA + CO2 (R10707, EC 2.3.1.180). Catalysed by 3-oxoacyl-[acyl-carrier-protein] synthase III: fabH (X996_1719), pqsD (X996_4618), fabH (X996_788), fabH (X996_790).

## Pyrrolnitrin biosynthesis, tryptophan => pyrrolnitrin (module M00790, complete in this genome)
(1) L-Tryptophan <=> 7-Chloro-L-tryptophan. L-Tryptophan + FADH2 + Cl- + Oxygen + H+ <=> 7-Chloro-L-tryptophan + FAD + 2 H2O (R09570, EC 1.14.19.9). Catalysed by tryptophan 7-halogenase: prnA (X996_5526).
(2) 7-Chloro-L-tryptophan <=> Monodechloroaminopyrrolnitrin. 7-Chloro-L-tryptophan + Oxygen <=> Monodechloroaminopyrrolnitrin + CO2 + 2 H2O (R11105). Catalysed by monodechloroaminopyrrolnitrin synthase: prnA (X996_5525).
(3) Monodechloroaminopyrrolnitrin <=> Aminopyrrolnitrin. Monodechloroaminopyrrolnitrin + FADH2 + Cl- + Oxygen + H+ <=> Aminopyrrolnitrin + FAD + 2 H2O (R11106, EC 1.14.19.-). Catalysed by tetracycline 7-halogenase / FADH2 O2-dependent halogenase: X996_4250, X996_5524.
(4) Aminopyrrolnitrin <=> Pyrrolnitrin. Aminopyrrolnitrin + 2 NADPH + 2 Oxygen + 2 H+ <=> Pyrrolnitrin + 2 NADP+ + 2 H2O (R11107, EC 1.14.13.-). Catalysed by aminopyrrolnitrin oxygenase: X996_5523.

## dTDP-L-Rha biosynthesis, Glc-1P => dTDP-L-Rha (module M00793, complete in this genome)
(1) D-Glucose 1-phosphate <=> dTDP-glucose. dTTP + D-Glucose 1-phosphate <=> Diphosphate + dTDP-glucose (R02328, EC 2.7.7.24). Catalysed by glucose-1-phosphate thymidylyltransferase: rfbA (X996_1475).
(2) dTDP-glucose <=> dTDP-4-oxo-6-deoxy-D-glucose. dTDP-glucose <=> dTDP-4-oxo-6-deoxy-D-glucose + H2O (R06513, EC 4.2.1.46). Catalysed by dTDP-glucose 4,6-dehydratase: rfbB (X996_1474).
(3) dTDP-4-oxo-6-deoxy-D-glucose <=> dTDP-4-dehydro-beta-L-rhamnose (R06514, EC 5.1.3.13). Catalysed by dTDP-4-dehydrorhamnose 3,5-epimerase: rfbC (X996_1476).
(4) dTDP-4-dehydro-beta-L-rhamnose <=> dTDP-L-rhamnose. dTDP-L-rhamnose + NADP+ <=> dTDP-4-dehydro-beta-L-rhamnose + NADPH + H+ (R02777, EC 1.1.1.133). Catalysed by dTDP-4-dehydrorhamnose reductase: rfbD (X996_1477).

## Lipoic acid biosynthesis, plants and bacteria, octanoyl-ACP => dihydrolipoyl-E2/H (module M00881, complete in this genome)
(1) Octanoyl-[acp] <=> [Lipoyl-carrier protein E2]-N6-octanoyl-L-lysine. Octanoyl-[acp] + Lipoyl-carrier protein E2 <=> [Lipoyl-carrier protein E2]-N6-octanoyl-L-lysine + Acyl-carrier protein (R12427, EC 2.3.1.181). Catalysed by lipoyl(octanoyl) transferase: lipB (X996_265).
(2) [Lipoyl-carrier protein E2]-N6-octanoyl-L-lysine <=> Enzyme N6-(dihydrolipoyl)lysine. [Lipoyl-carrier protein E2]-N6-octanoyl-L-lysine + [Fe-S] cluster scaffold protein carrying a [4Fe-4S]2+ cluster + 2 S-Adenosyl-L-methionine + 2 Reduced [2Fe-2S] ferredoxin + 8 H+ <=> Enzyme N6-(dihydrolipoyl)lysine + [Fe-S] cluster scaffold protein + 2 Hydrogen sulfide + 4 Fe2+ + 2 L-Methionine + 2 5'-Deoxyadenosine + 2 Oxidized [2Fe-2S] ferredoxin (R12423, EC 2.8.1.8). Catalysed by lipoyl synthase: lipA (X996_264).
(3) From the substrate of step 1: Octanoyl-[acp] <=> [Glycine cleavage system H]-N6-octanoyl-L-lysine. Octanoyl-[acp] + Glycine cleavage system H <=> [Glycine cleavage system H]-N6-octanoyl-L-lysine + Acyl-carrier protein (R12428, EC 2.3.1.181). Catalysed by lipoyl(octanoyl) transferase: lipB.
(4) [Glycine cleavage system H]-N6-octanoyl-L-lysine <=> Dihydrolipoylprotein. [Glycine cleavage system H]-N6-octanoyl-L-lysine + [Fe-S] cluster scaffold protein carrying a [4Fe-4S]2+ cluster + 2 S-Adenosyl-L-methionine + 2 Reduced [2Fe-2S] ferredoxin + 8 H+ <=> Dihydrolipoylprotein + [Fe-S] cluster scaffold protein + 2 Hydrogen sulfide + 4 Fe2+ + 2 L-Methionine + 2 5'-Deoxyadenosine + 2 Oxidized [2Fe-2S] ferredoxin (R12424, EC 2.8.1.8). Catalysed by lipoyl synthase: lipA.

## Hydroxyproline degradation, trans-4-hydroxy-L-proline => 2-oxoglutarate (module M00948, complete in this genome)
(1) Hydroxyproline <=> cis-4-Hydroxy-D-proline (R03296, EC 5.1.1.8). Catalysed by 4-hydroxyproline epimerase: X996_4784.
(2) cis-4-Hydroxy-D-proline <=> 1-Pyrroline-4-hydroxy-2-carboxylate. cis-4-Hydroxy-D-proline + Acceptor <=> 1-Pyrroline-4-hydroxy-2-carboxylate + Reduced acceptor (R11428, EC 1.5.99.-). Catalysed by D-hydroxyproline dehydrogenase subunit beta: X996_4783; D-hydroxyproline dehydrogenase subunit alpha: X996_4781; D-hydroxyproline dehydrogenase subunit gamma: X996_4782.
(3) 1-Pyrroline-4-hydroxy-2-carboxylate <=> 2,5-Dioxopentanoate. 1-Pyrroline-4-hydroxy-2-carboxylate + H2O <=> 2,5-Dioxopentanoate + Ammonia (R02280, EC 3.5.4.22). Catalysed by 1-pyrroline-4-hydroxy-2-carboxylate deaminase: X996_4785.
(4) 2,5-Dioxopentanoate <=> 2-Oxoglutarate. 2,5-Dioxopentanoate + NADP+ + H2O <=> 2-Oxoglutarate + NADPH + H+ (R00264, EC 1.2.1.26, 1.2.1.3). Catalysed by aldehyde dehydrogenase (NAD+): X996_2257, X996_3181; 2,5-dioxopentanoate dehydrogenase: X996_4787, X996_5107.

## Guanine ribonucleotide degradation, GMP => Urate (module M00959, complete in this genome)
(1) GMP <=> Guanosine. GMP + H2O <=> Guanosine + Orthophosphate (R01227, EC 3.1.3.5). Catalysed by 5'/3'-nucleotidase: surE.
(2) Guanosine <=> Guanine. Guanosine + Orthophosphate <=> Guanine + alpha-D-Ribose 1-phosphate (R02147, EC 2.4.2.1). Catalysed by purine-nucleoside/S-methyl-5'-thioadenosine phosphorylase / adenosine deaminase: X996_2239.
(3) Guanine <=> Xanthine. Guanine + H2O <=> Xanthine + Ammonia (R01676, EC 3.5.4.3). Catalysed by guanine deaminase: guaD (X996_1615).
(4) Xanthine <=> Urate. Reaction R02103 (xdhA, xdhB), as in step 7 of module M00958.

## Thiamine salvage pathway, HMP/HET => TMP (module M00899, complete in this genome)
(1) 5-(2-Hydroxyethyl)-4-methylthiazole <=> 4-Methyl-5-(2-phosphooxyethyl)thiazole. ATP + 5-(2-Hydroxyethyl)-4-methylthiazole <=> ADP + 4-Methyl-5-(2-phosphooxyethyl)thiazole (R04448, EC 2.7.1.50). Catalysed by hydroxyethylthiazole kinase: X996_4336.
(2) New starting compound: 4-Amino-5-hydroxymethyl-2-methylpyrimidine <=> 4-Amino-2-methyl-5-(phosphooxymethyl)pyrimidine. ATP + 4-Amino-5-hydroxymethyl-2-methylpyrimidine <=> ADP + 4-Amino-2-methyl-5-(phosphooxymethyl)pyrimidine (R03471, EC 2.7.1.49). Catalysed by hydroxymethylpyrimidine/phosphomethylpyrimidine kinase: X996_1464, thiD (X996_1990), thiD (X996_4305).
(3) 4-Amino-2-methyl-5-(phosphooxymethyl)pyrimidine <=> 4-Amino-5-hydroxymethyl-2-methylpyrimidine diphosphate. ATP + 4-Amino-2-methyl-5-(phosphooxymethyl)pyrimidine <=> ADP + 4-Amino-5-hydroxymethyl-2-methylpyrimidine diphosphate (R04509, EC 2.7.4.7). Catalysed by hydroxymethylpyrimidine/phosphomethylpyrimidine kinase: X996_1464, thiD.
(4) 4-Amino-5-hydroxymethyl-2-methylpyrimidine diphosphate + 4-Methyl-5-(2-phosphooxyethyl)thiazole <=> Thiamin monophosphate. 4-Amino-5-hydroxymethyl-2-methylpyrimidine diphosphate + 4-Methyl-5-(2-phosphooxyethyl)thiazole <=> Diphosphate + Thiamin monophosphate (R03223, EC 2.5.1.3). Catalysed by thiamine-phosphate pyrophosphorylase: X996_5742, thiE (X996_969).

## GDP-DDmanHep biosynthesis, sedoheptulose-7P => GDP-DDmanHep (module M01028, complete in this genome)
(1) Sedoheptulose 7-phosphate <=> D-glycero-alpha-D-manno-Heptose 7-phosphate (R09769, EC 5.3.1.28). Catalysed by D-sedoheptulose 7-phosphate isomerase: gmhA, X996_841.
(2) D-glycero-alpha-D-manno-Heptose 7-phosphate <=> D-glycero-alpha-D-manno-Heptose 1,7-bisphosphate. D-glycero-alpha-D-manno-Heptose 7-phosphate + ATP <=> D-glycero-alpha-D-manno-Heptose 1,7-bisphosphate + ADP (R09770, EC 2.7.1.168). Catalysed by D-glycero-alpha-D-manno-heptose-7-phosphate kinase: X996_1362.
(3) D-glycero-alpha-D-manno-Heptose 1,7-bisphosphate <=> D-glycero-alpha-D-manno-Heptose 1-phosphate. D-glycero-alpha-D-manno-Heptose 1,7-bisphosphate + H2O <=> D-glycero-alpha-D-manno-Heptose 1-phosphate + Orthophosphate (R09771, EC 3.1.3.83). Catalysed by D-glycero-D-manno-heptose 1,7-bisphosphate phosphatase: gmhB, X996_34, X996_5246.
(4) D-glycero-alpha-D-manno-Heptose 1-phosphate <=> GDP-D-glycero-alpha-D-manno-heptose. D-glycero-alpha-D-manno-Heptose 1-phosphate + GTP <=> GDP-D-glycero-alpha-D-manno-heptose + Diphosphate (R09772, EC 2.7.7.71). Catalysed by D-glycero-alpha-D-manno-heptose 1-phosphate guanylyltransferase: X996_1364.

## UDP-MurNAc biosynthesis, anhMurNAc => UDP-MurNAc (module M00996, complete in this genome)
(1) 1,6-Anhydro-N-acetyl-beta-muramate <=> N-Acetylmuramic acid 6-phosphate. ATP + 1,6-Anhydro-N-acetyl-beta-muramate + H2O <=> ADP + N-Acetylmuramic acid 6-phosphate (R12755, EC 2.7.1.170). Catalysed by anhydro-N-acetylmuramic acid kinase: anmK (X996_1250).
(2) N-Acetylmuramic acid 6-phosphate <=> N-Acetylmuramate. N-Acetylmuramic acid 6-phosphate + H2O <=> N-Acetylmuramate + Orthophosphate (R11785, EC 3.1.3.105). Catalysed by N-acetyl-D-muramate 6-phosphate phosphatase: gph (X996_1632).
(3) N-Acetylmuramate <=> N-Acetylmuramic acid alpha-1-phosphate. N-Acetylmuramate + ATP <=> N-Acetylmuramic acid alpha-1-phosphate + ADP (R11024, EC 2.7.1.221). Catalysed by N-acetylmuramate 1-kinase: X996_43.
(4) N-Acetylmuramic acid alpha-1-phosphate <=> UDP-N-acetylmuramate. N-Acetylmuramic acid alpha-1-phosphate + UTP <=> UDP-N-acetylmuramate + Diphosphate (R11025, EC 2.7.7.99). Catalysed by N-acetyl-alpha-D-muramate 1-phosphate uridylyltransferase: X996_44.

## Serine biosynthesis, glycerate-3P => serine (module M00020, complete in this genome)
(1) 3-Phospho-D-glycerate <=> 3-Phosphonooxypyruvate. 3-Phospho-D-glycerate + NAD+ <=> 3-Phosphonooxypyruvate + NADH + H+ (R01513, EC 1.1.1.95). Catalysed by D-3-phosphoglycerate dehydrogenase / 2-oxoglutarate reductase: X996_2961, X996_549.
(2) 3-Phosphonooxypyruvate <=> O-Phospho-L-serine. O-Phospho-L-serine + 2-Oxoglutarate <=> 3-Phosphonooxypyruvate + L-Glutamate (R04173, EC 2.6.1.52). Catalysed by phosphoserine aminotransferase: serC (X996_1637), serC (X996_1948).
(3) O-Phospho-L-serine <=> L-Serine. O-Phospho-L-serine + H2O <=> L-Serine + Orthophosphate (R00582, EC 3.1.3.3). Catalysed by phosphoserine phosphatase: serB (X996_2250).

## Phenylalanine biosynthesis, chorismate => phenylpyruvate => phenylalanine (module M00024, complete in this genome)
(1) Chorismate <=> Prephenate (R01715, EC 5.4.99.5). Catalysed by chorismate mutase: X996_1599; chorismate mutase / prephenate dehydratase: pheA (X996_1638).
(2) Prephenate <=> Phenylpyruvate. Prephenate <=> Phenylpyruvate + H2O + CO2 (R01373, EC 4.2.1.51, 4.2.1.91). Catalysed by cyclohexadienyl dehydratase: pheC (X996_718); chorismate mutase / prephenate dehydratase: pheA.
(3) Phenylpyruvate <=> L-Phenylalanine. L-Phenylalanine + 2-Oxoglutarate <=> Phenylpyruvate + L-Glutamate (R00694, EC 2.6.1.57, 2.6.1.9). Catalysed by histidinol-phosphate aminotransferase: hisC, X996_2439, X996_3948; aromatic-amino-acid transaminase: tyrB, X996_4753.

## Proline biosynthesis, glutamate => proline (module M00015, complete in this genome)
(1) L-Glutamate <=> L-Glutamyl 5-phosphate. ATP + L-Glutamate <=> ADP + L-Glutamyl 5-phosphate (R00239, EC 2.7.2.11). Catalysed by glutamate 5-kinase: proB (X996_1152).
(2) L-Glutamyl 5-phosphate <=> L-Glutamate 5-semialdehyde. L-Glutamate 5-semialdehyde + Orthophosphate + NADP+ <=> L-Glutamyl 5-phosphate + NADPH + H+ (R03313, EC 1.2.1.41). Catalysed by glutamate-5-semialdehyde dehydrogenase: proA (X996_1220).
(3) L-Glutamate 5-semialdehyde <=> (S)-1-Pyrroline-5-carboxylate. L-Glutamate 5-semialdehyde <=> (S)-1-Pyrroline-5-carboxylate + H2O (R03314). Non-enzymatic.
(4) (S)-1-Pyrroline-5-carboxylate <=> L-Proline. L-Proline + NADP+ <=> (S)-1-Pyrroline-5-carboxylate + NADPH + H+ (R01251, EC 1.5.1.2). Catalysed by pyrroline-5-carboxylate reductase: proC (X996_1311).

## Acylglycerol degradation (module M00098, complete in this genome)
(1) Triacylglycerol <=> 1,2-Diacyl-sn-glycerol. Triacylglycerol + H2O <=> 1,2-Diacyl-sn-glycerol + Fatty acid (R02250, EC 3.1.1.3). Catalysed by triacylglycerol lipase: lip (X996_5176), lipA (X996_5801).
(2) 1,2-Diacyl-sn-glycerol <=> 1-Acylglycerol. 1,2-Diacyl-sn-glycerol + H2O <=> 1-Acylglycerol + Fatty acid (R02687, EC 3.1.1.3). Catalysed by triacylglycerol lipase: lip, lipA.
(3) 1-Acylglycerol <=> Glycerol. 1-Acylglycerol + H2O <=> Glycerol + Fatty acid (R01351, EC 3.1.1.23). Catalysed by acylglycerol lipase: X996_1652.

## UDP-Glc biosynthesis, Glc => UDP-Glc (module M00549, complete in this genome)
(1) alpha-D-Glucose <=> alpha-D-Glucose 6-phosphate. Reaction R01786 (glk), as in step 1 of module M00001.
(2) alpha-D-Glucose 6-phosphate <=> D-Glucose 1-phosphate. D-Glucose 1-phosphate <=> alpha-D-Glucose 6-phosphate (R00959, EC 5.4.2.2). Catalysed by phosphomannomutase / phosphoglucomutase: X996_1494.
(3) D-Glucose 1-phosphate <=> UDP-glucose. UTP + D-Glucose 1-phosphate <=> Diphosphate + UDP-glucose (R00289, EC 2.7.7.9). Catalysed by UTP--glucose-1-phosphate uridylyltransferase: galU (X996_1390), galU (X996_2706), galU (X996_5866).

## Betaine biosynthesis, choline => betaine (module M00555, complete in this genome)
(1) Choline <=> Betaine aldehyde. Choline + Acceptor <=> Betaine aldehyde + Reduced acceptor (R01025, EC 1.1.99.1). Catalysed by choline dehydrogenase: betA (X996_3712).
(2) Betaine aldehyde <=> Betaine. Betaine aldehyde + NAD+ + H2O <=> Betaine + NADH + 2 H+ (R02565, EC 1.2.1.8). Catalysed by betaine-aldehyde dehydrogenase: betB (X996_3713). Alternatively: Betaine aldehyde + NADP+ + H2O <=> Betaine + NADPH + 2 H+ (R02566, EC 1.2.1.8). Catalysed by betaine-aldehyde dehydrogenase: betB.

## Assimilatory nitrate reduction, nitrate => ammonia (module M00531, complete in this genome)
(1) Nitrate <=> Nitrite. Nitrite + Acceptor + H2O <=> Nitrate + Reduced acceptor (R00798, EC 1.7.99.-). Catalysed by nitrate reductase / nitrite oxidoreductase, alpha subunit: X996_1857, X996_4361; nitrate reductase / nitrite oxidoreductase, beta subunit: narH (X996_1856), narH (X996_4360); assimilatory nitrate reductase catalytic subunit: X996_165; nitrate reductase gamma subunit: narI (X996_1854), narI (X996_4358).
(2) Nitrite <=> Ammonia. Ammonia + 3 NAD+ + 2 H2O <=> Nitrite + 3 NADH + 3 H+ (R00787, EC 1.7.1.15, 1.7.1.4). Catalysed by nitrite reductase (NADH) large subunit: nirB (X996_4445); nitrite reductase (NADH) small subunit: nirD (X996_4444); nitrite reductase [NAD(P)H] small subunit: nirD (X996_163); nitrite reductase [NAD(P)H] large subunit: nirB (X996_162). Alternatively: Ammonia + 3 NADP+ + 2 H2O <=> Nitrite + 3 NADPH + 3 H+ (R00789, EC 1.7.1.4). Catalysed by nitrite reductase [NAD(P)H] small subunit: nirD; nitrite reductase [NAD(P)H] large subunit: nirB.

## Phosphatidylcholine (PC) biosynthesis, PE => PC (module M00091, complete in this genome)
(1) Phosphatidylethanolamine <=> Phosphatidyl-N-methylethanolamine. S-Adenosyl-L-methionine + Phosphatidylethanolamine <=> S-Adenosyl-L-homocysteine + Phosphatidyl-N-methylethanolamine (R02056, EC 2.1.1.17). Catalysed by phosphatidylethanolamine/phosphatidyl-N-methylethanolamine N-methyltransferase: X996_1631.
(2) Phosphatidyl-N-methylethanolamine <=> Phosphatidyl-N-dimethylethanolamine. S-Adenosyl-L-methionine + Phosphatidyl-N-methylethanolamine <=> S-Adenosyl-L-homocysteine + Phosphatidyl-N-dimethylethanolamine (R03424, EC 2.1.1.71). Catalysed by phosphatidylethanolamine/phosphatidyl-N-methylethanolamine N-methyltransferase: X996_1631.
(3) Phosphatidyl-N-dimethylethanolamine <=> Phosphatidylcholine. S-Adenosyl-L-methionine + Phosphatidyl-N-dimethylethanolamine <=> S-Adenosyl-L-homocysteine + Phosphatidylcholine (R01320, EC 2.1.1.71). Catalysed by phosphatidylethanolamine/phosphatidyl-N-methylethanolamine N-methyltransferase: X996_1631.

## Phosphatidylethanolamine (PE) biosynthesis, PA => PS => PE (module M00093, complete in this genome)
(1) Phosphatidate <=> CDP-diacylglycerol. CTP + Phosphatidate <=> Diphosphate + CDP-diacylglycerol (R01799, EC 2.7.7.41). Catalysed by phosphatidate cytidylyltransferase: X996_2016.
(2) CDP-diacylglycerol <=> Phosphatidylserine. CDP-diacylglycerol + L-Serine <=> CMP + Phosphatidylserine (R01800, EC 2.7.8.8). Catalysed by CDP-diacylglycerol---serine O-phosphatidyltransferase: pssA (X996_3017).
(3) Phosphatidylserine <=> Phosphatidylethanolamine. Phosphatidylserine <=> Phosphatidylethanolamine + CO2 (R02055, EC 4.1.1.65). Catalysed by phosphatidylserine decarboxylase: X996_3018, X996_5241.

## Arginine biosynthesis, ornithine => arginine (module M00844, complete in this genome)
(1) Carbamoyl phosphate + L-Ornithine <=> L-Citrulline. Carbamoyl phosphate + L-Ornithine <=> Orthophosphate + L-Citrulline (R01398, EC 2.1.3.3). Catalysed by ornithine carbamoyltransferase: argF (X996_2457), argF (X996_3333).
(2) L-Citrulline + L-Aspartate <=> N-(L-Arginino)succinate. ATP + L-Citrulline + L-Aspartate <=> AMP + Diphosphate + N-(L-Arginino)succinate (R01954, EC 6.3.4.5). Catalysed by argininosuccinate synthase: argG (X996_2436), argG (X996_409).
(3) N-(L-Arginino)succinate <=> L-Arginine + Fumarate. N-(L-Arginino)succinate <=> Fumarate + L-Arginine (R01086, EC 4.3.2.1). Catalysed by argininosuccinate lyase: X996_1953, X996_2430, argH (X996_2435), argH (X996_3194).

## GDP-D-Rha biosynthesis, GDP-Man => GDP-D-Rha (module M01018, complete in this genome)
(1) GDP-mannose <=> GDP-4-dehydro-6-deoxy-D-mannose. Reaction R00888 (gmd), as in step 4 of module M01006.
(2) GDP-4-dehydro-6-deoxy-D-mannose <=> GDP-6-deoxy-D-mannose. GDP-6-deoxy-D-mannose + NAD+ <=> GDP-4-dehydro-6-deoxy-D-mannose + NADH + H+ (R03397, EC 1.1.1.281). Catalysed by GDP-4-dehydro-6-deoxy-D-mannose reductase: X996_1361. Alternatively: GDP-6-deoxy-D-mannose + NADP+ <=> GDP-4-dehydro-6-deoxy-D-mannose + NADPH + H+ (R03399, EC 1.1.1.281). Catalysed by GDP-4-dehydro-6-deoxy-D-mannose reductase: X996_1361.

## GDP-6-deoxy-Tal biosynthesis, GDP-Man => GDP-6-deoxy-Tal (module M01019, complete in this genome)
(1) GDP-mannose <=> GDP-4-dehydro-6-deoxy-D-mannose. Reaction R00888 (gmd), as in step 4 of module M01006.
(2) GDP-4-dehydro-6-deoxy-D-mannose <=> GDP-6-deoxy-D-talose. GDP-6-deoxy-D-talose + NAD+ <=> GDP-4-dehydro-6-deoxy-D-mannose + NADH + H+ (R03396, EC 1.1.1.135). Catalysed by GDP-6-deoxy-D-talose 4-dehydrogenase: X996_5857. Alternatively: GDP-6-deoxy-D-talose + NADP+ <=> GDP-4-dehydro-6-deoxy-D-mannose + NADPH + H+ (R03398, EC 1.1.1.135). Catalysed by GDP-6-deoxy-D-talose 4-dehydrogenase: X996_5857.

## Cysteine biosynthesis, serine => cysteine (module M00021, complete in this genome)
(1) L-Serine <=> O-Acetyl-L-serine. L-Serine + Acetyl-CoA <=> O-Acetyl-L-serine + CoA (R00586, EC 2.3.1.30). Catalysed by serine O-acetyltransferase: cysE (X996_1918), X996_4558, X996_5103.
(2) O-Acetyl-L-serine + Hydrogen sulfide <=> L-Cysteine. O-Acetyl-L-serine + Hydrogen sulfide <=> L-Cysteine + Acetate (R00897, EC 2.5.1.47). Catalysed by cysteine synthase: X996_4287.

## Glutathione biosynthesis, glutamate => glutathione (module M00118, complete in this genome)
(1) L-Glutamate <=> gamma-L-Glutamyl-L-cysteine. ATP + L-Glutamate + L-Cysteine <=> ADP + Orthophosphate + gamma-L-Glutamyl-L-cysteine (R00894, EC 6.3.2.2). Catalysed by glutamate---cysteine ligase: gshA (X996_242), gshA (X996_569); glutamate---cysteine ligase / carboxylate-amine ligase: ybdK (X996_677).
(2) gamma-L-Glutamyl-L-cysteine <=> Glutathione. ATP + gamma-L-Glutamyl-L-cysteine + Glycine <=> ADP + Orthophosphate + Glutathione (R00497, EC 6.3.2.3). Catalysed by glutathione synthase: gshB (X996_241).

## Anthranilate degradation, anthranilate => catechol (module M00637, complete in this genome)
(1) Anthranilate <=> Catechol. Anthranilate + Oxygen + NADH + H+ <=> Catechol + Ammonia + CO2 + NAD+ (R00823, EC 1.14.12.1). Catalysed by anthranilate 1,2-dioxygenase large subunit: X996_5645; anthranilate 1,2-dioxygenase small subunit: X996_5646; anthranilate 1,2-dioxygenase ferredoxin component: ndoA (X996_5647); anthranilate 1,2-dioxygenase ferredoxin reductase component: X996_5648. Alternatively: Anthranilate + Oxygen + NADPH + H+ <=> Catechol + Ammonia + CO2 + NADP+ (R00825, EC 1.14.12.1). Catalysed by anthranilate 1,2-dioxygenase large subunit: X996_5645; anthranilate 1,2-dioxygenase small subunit: X996_5646; anthranilate 1,2-dioxygenase ferredoxin component: ndoA; anthranilate 1,2-dioxygenase ferredoxin reductase component: X996_5648.

## Phosphate acetyltransferase-acetate kinase pathway, acetyl-CoA => acetate (module M00579, complete in this genome)
(1) Acetyl-CoA <=> Acetyl phosphate. Acetyl-CoA + Orthophosphate <=> CoA + Acetyl phosphate (R00230, EC 2.3.1.8). Catalysed by phosphate acetyltransferase: X996_5578.
(2) Acetyl phosphate <=> Acetate. ATP + Acetate <=> ADP + Acetyl phosphate (R00315, EC 2.7.2.1). Catalysed by acetate kinase: ackA (X996_5577).

## Proline degradation, proline => glutamate (module M00970, complete in this genome)
(1) L-Proline <=> (S)-1-Pyrroline-5-carboxylate. L-Proline + Quinone <=> (S)-1-Pyrroline-5-carboxylate + Hydroquinone (R01253, EC 1.5.5.2). Catalysed by RHH-type transcriptional regulator, proline utilization regulon repressor / proline dehydrogenase / delta 1-pyrroline-5-carboxylate dehydrogenase: X996_722.
(2) (S)-1-Pyrroline-5-carboxylate <=> L-Glutamate 5-semialdehyde. L-Glutamate 5-semialdehyde <=> (S)-1-Pyrroline-5-carboxylate + H2O (R03314). Non-enzymatic.
(3) L-Glutamate 5-semialdehyde <=> L-Glutamate. L-Glutamate 5-semialdehyde + NADP+ + H2O <=> L-Glutamate + NADPH + H+ (R13148, EC 1.2.1.88). Catalysed by RHH-type transcriptional regulator, proline utilization regulon repressor / proline dehydrogenase / delta 1-pyrroline-5-carboxylate dehydrogenase: X996_722.

## Cobalamin biosynthesis, anaerobic, uroporphyrinogen III => sirohydrochlorin => cobyrinate a,c-diamide (module M00924, partly present)
(1) Uroporphyrinogen III <=> Precorrin 2. 2 S-Adenosyl-L-methionine + Uroporphyrinogen III <=> 2 S-Adenosyl-L-homocysteine + Precorrin 2 (R03194, EC 2.1.1.107). Catalysed by uroporphyrin-III C-methyltransferase: cobA (X996_3239), cobA (X996_4448); uroporphyrinogen III methyltransferase / synthase: X996_3185.
(2) Precorrin 2 <=> Sirohydrochlorin. Reaction R03947. No gene is listed for this step.
(3) Sirohydrochlorin <=> Cobalt-sirohydrochlorin. Sirohydrochlorin + Cobalt ion <=> Cobalt-sirohydrochlorin + 2 H+ (R05807, EC 4.99.1.3). Catalysed by sirohydrochlorin cobaltochelatase: X996_3238.
